Pathway: Fatty acid metabolism - Methanogenium organophilum
KEGG pathway mou01212
Organism: Methanogenium organophilum (Prokaryotes > Archaea > Methanobacteriota > Methanogenium)
Projected from a reference pathway through KEGG orthologs, so not all of it need apply to this organism.
Class: Pathway map

[Reactions]
  3-Oxohexanoyl-CoA <=> Butanoyl-CoA + Acetyl-CoA. Acetyl-CoA + Butanoyl-CoA <=> CoA + 3-Oxohexanoyl-CoA (R01177, EC 2.3.1.9). Catalysed by acetyl-CoA C-acetyltransferase: OU421_08190.
  Acetoacetyl-CoA <=> Acetyl-CoA. 2 Acetyl-CoA <=> CoA + Acetoacetyl-CoA (R00238, EC 2.3.1.9). Catalysed by acetyl-CoA C-acetyltransferase: OU421_08190.
  Hexadecanoic acid => Palmitoyl-CoA. ATP + Hexadecanoic acid + CoA <=> AMP + Palmitoyl-CoA + Diphosphate (R01280, EC 6.2.1.3). Catalysed by long-chain-fatty-acid---CoA ligase: OU421_09555.

[Modules complete in this genome]
  beta-Oxidation, acyl-CoA synthesis (M00086)
